One subsystem of S75_minglc_871_04-11-2021 (andreas-wagner-uzh/community-assembly-2022), a genome-scale metabolic model of an organism or community that the file does not name: 8 reactions.
The model file names no subsystems; reactions are grouped by the subsystem or pathway that their identifiers have in BiGG, VMH, KEGG or MetaCyc, so a group may be only a fragment of its pathway.

1. L-Serine hydro-lyase (adding indoleglycerol-phosphate)
   L-Serine + 3ig3p → H2O + L-Tryptophan + Glyceraldehyde3-phosphate  (cytosol)

2. L-serine ammonia-lyase
   L-Serine ⇌ NH3 + Pyruvate  (cytosol)

3. D-serine ammonia-lyase
   ser-D ⇌ NH3 + Pyruvate  (cytosol)

4. L-Serine:glyoxylate aminotransferase
   glx + L-Serine ⇌ Glycine + hpyr  (cytosol)

5. Succinyl-CoA:glycine C-succinyl-transferase(decarboxylating)
   Glycine + Succinyl-CoA → CoA + CO2 + 5aop  (cytosol)

6. L-Serine hydro-lyase (adding homocysteine)
   L-Serine + H2S → H2O + L-Cysteine  (cytosol)

7. L-2,4-diaminobutanoate carboxy-lyase
   L-2,4-Diaminobutyrate ⇌ CO2 + 1,3-Propanediamine  (cytosol)

8. Creatine amidinohydrolase
   H2O + Creatine → urea + sarcs  (cytosol)

Subsystem: Glycine, serine and threonine metabolism